# Sulfur metabolism - Neisseria meningitidis 510612 (serogroup A)
KEGG pathway nmx00920
Organism: Neisseria meningitidis 510612 (serogroup A) (Prokaryotes > Bacteria > Betaproteobacteria > Neisseria)
The steps and any description are KEGG's general ones. This genome's genes are matched to them by orthology.
Only part of this genome's gene assignments is listed here.
Class: Metabolism > Energy metabolism

Sulfur is an essential element for life and the metabolism of organic sulfur compounds plays an important role in the global sulfur cycle. Sulfur occurs in various oxidation states ranging from +6 in sulfate to -2 in sulfide (H2S). Sulfate reduction can occur in both an energy consuming assimilatory pathway and an energy producing dissimilatory pathway. The assimilatory pathway, which is found in a wide range of organisms, produces reduced sulfur compounds for the biosynthesis of S-containing amino acids and does not lead to direct excretion of sulfide. In the dissimilatory pathway, which is restricted to obligatory anaerobic bacterial and archaeal lineages, sulfate (or sulfur) is the terminal electron acceptor of the respiratory chain producing large quantities of inorganic sulfide. Both pathways start from the activation of sulfate by reaction with ATP to form adenylyl sulfate (APS). In the assimilatory pathway APS is converted to 3'-phosphoadenylyl sulfate (PAPS) and then reduced to sulfite, and sulfite is further reduced to sulfide by the assimilatory sulfite reductase. In the dissimilatory pathway APS is directly reduced to sulfite, and sulfite is further reduced to sulfide by the dissimilatory sulfite reductase. The capacity for oxidation of sulfur is quite widespread among bacteria and archaea, comprising phototrophs and chemolithoautotrophs. The SOX (sulfur-oxidation) system is a well-known sulfur oxidation pathway and is found in both photosynthetic and non-photosynthetic sulfur-oxidizing bacteria. Green sulfur bacteria and purple sulfur bacteria carry out anoxygenic photosynthesis with reduced sulfur compounds such as sulfide and elemental sulfur, as well as thiosulfate (in some species with the SOX system), as the electron donor for photoautotrophic growth. In some chemolithoautotrophic sulfur oxidizers (such as Thiobacillus denitrificans), it has been suggested that dissimilatory sulfur reduction enzymes operate in the reverse direction, forming a sulfur oxidation pathway from sulfite to APS and then to sulfate.

## Cysteine biosynthesis, serine => cysteine (module M00021, complete in this genome)
(1) L-Serine => O-Acetyl-L-serine. L-Serine + Acetyl-CoA <=> O-Acetyl-L-serine + CoA (R00586, EC 2.3.1.30). Catalysed by serine O-acetyltransferase: cysE (NMA510612_0838).
(2) O-Acetyl-L-serine + Hydrogen sulfide => L-Cysteine. O-Acetyl-L-serine + Hydrogen sulfide <=> L-Cysteine + Acetate (R00897, EC 2.5.1.47). Catalysed by cysteine synthase: cysK (NMA510612_1090).

## Assimilatory sulfate reduction, sulfate => H2S (module M00176, partly present)
(1) Sulfate <=> Adenylyl sulfate. ATP + Sulfate <=> Diphosphate + Adenylyl sulfate (R00529, EC 2.7.7.4). Catalysed by sulfate adenylyltransferase subunit 1: cysN (NMA510612_1513); sulfate adenylyltransferase subunit 2: cysD (NMA510612_1514).
(2) Adenylyl sulfate => 3'-Phosphoadenylyl sulfate. Reaction R00509.
(3) 3'-Phosphoadenylyl sulfate => Sulfite. Thioredoxin + 3'-Phosphoadenylyl sulfate <=> Thioredoxin disulfide + Sulfite + Adenosine 3',5'-bisphosphate (R02021, EC 1.8.4.8). Catalysed by phosphoadenosine phosphosulfate reductase: cysH (NMA510612_1515).
(4) Sulfite <=> Hydrogen sulfide. Hydrogen sulfide + 3 NADP+ + 3 H2O <=> Sulfite + 3 NADPH + 3 H+ (R00858, EC 1.8.1.2). Catalysed by sulfite reductase (NADPH) flavoprotein alpha-component: cysJ (NMA510612_1512); sulfite reductase (NADPH) hemoprotein beta-component: cysI (NMA510612_1511).

## Further reactions
* O-Succinyl-L-homoserine + Hydrogen sulfide => Succinate + L-Homocysteine. O-Succinyl-L-homoserine + Hydrogen sulfide <=> L-Homocysteine + Succinate (R01288, EC 2.5.1.48, 2.5.1.-). Catalysed by cystathionine gamma-synthase: metB (NMA510612_1134); O-succinylhomoserine sulfhydrylase: metZ (NMA510612_2033).
* Thiosulfate => Sulfite. Thiosulfate + Cyanide ion <=> Sulfite + Thiocyanate (R01931, EC 2.8.1.1). Catalysed by thiosulfate sulfurtransferase: NMA510612_1116.
* L-Homoserine => O-Succinyl-L-homoserine. Succinyl-CoA + L-Homoserine <=> CoA + O-Succinyl-L-homoserine (R01777, EC 2.3.1.46). Catalysed by homoserine O-acetyltransferase/O-succinyltransferase: metX (NMA510612_1266).

## Other genes on the map
* cysA (NMA510612_1218): sulfate/thiosulfate transport system ATP-binding protein [K02045; EC 7.3.2.3]
* cysU (NMA510612_1220): sulfate/thiosulfate transport system permease protein [K02046]
* cysW (NMA510612_1219): sulfate/thiosulfate transport system permease protein [K02047]
* sbp (NMA510612_1380): sulfate/thiosulfate transport system substrate-binding protein [K02048]

## Modules complete in this genome
* Cysteine biosynthesis, serine => cysteine (M00021)
